Plant polysaccharide degradation in Streptococcus agalactiae SS1014
Subsystem of AGORA2 Streptococcus agalactiae SS1014, a genome-scale metabolic model of Streptococcus agalactiae SS1014, version 2.01. It holds 5 reactions and 4 genes.

reaction | equation | compartment | EC | gene rule | PMID
ABGAFT: UDP-apiose:apigenin 7-O-beta-D-glucoside 2-O-beta-D-apiofuranosyltransferase | Apigenin 7-O-beta-D-glucoside + UDP-apiose <-> Apigenin 7-O-[beta-D-apiosyl-(1->2)-beta-D-glucoside] + H+ + UDP | cytosol | - | GBS1014_RS07370 | -
DGNTH: Digalacturonate hydrolase | Digalacturonate + H2O <-> 2 D-Galacturonate | cytosol | - | GBS1014_RS01140 | -
GALS3: a-galactosidase (melibiose) | H2O + Melibiose -> D-Galactose + D-glucose | cytosol | 3.2.1.22 | WP_001122132.1 or GBS1014_RS07225 | -
STYSGH: a-galactosidase (stachyose) | H2O + Stachyose <-> D-Galactose + Raffinose | cytosol | 3.2.1.22 | WP_001122132.1 or GBS1014_RS07225 | -
RAFGH: Raffinose galactohydrolase | H2O + Raffinose -> D-Galactose + Sucrose | cytosol | 3.2.1.22 | GBS1014_RS07225 or WP_001122132.1 | -